Metabolite Repair in Escherichia coli (genome 562.19642)
Subsystem of BiGGr 562_19642, a genome-scale metabolic model of Escherichia coli (genome 562.19642). It holds 8 reactions and 2 genes.
The model file names no subsystems; reactions are grouped by the subsystem or pathway that their identifiers have in BiGG, VMH, KEGG or MetaCyc, so a group may be only a fragment of its pathway.

1. NADPHX dehydratase
   ADP(3-) + (S)-NADPHX(4-) → adenosine 5'-monophosphate(2-) + hydron + NADPH(4-) + phosphate  (cytosol)
   Genes: KEBJDGKG_04421
   Rhea 32235

2. NADPH hydratase
   H2O + NADPH(4-) → (R)-NADPHX(4-)  (cytosol)
   Genes: KEBJDGKG_01833
   Rhea 57368

3. NADPHX epimerase
   (R)-NADPHX(4-) ⇌ (S)-NADPHX(4-)  (cytosol)
   Genes: KEBJDGKG_04421
   Rhea 32227

4. NADPH hydratase
   H2O + NADPH(4-) → (S)-NADPHX(4-)  (cytosol)
   Genes: KEBJDGKG_01833
   Rhea 57372

5. NADH hydratase
   H2O + NADH(2-) → (R)-NADHX(2-)  (cytosol)
   Genes: KEBJDGKG_01833
   Rhea 57360

6. NADHX epimerase
   (S)-NADHX(2-) ⇌ (R)-NADHX(2-)  (cytosol)
   Genes: KEBJDGKG_04421
   Rhea 32215

7. NADHX dehydratase
   ADP(3-) + (S)-NADHX(2-) → adenosine 5'-monophosphate(2-) + hydron + NADH(2-) + phosphate  (cytosol)
   Genes: KEBJDGKG_04421
   Rhea 32223

8. NADH hydratase
   H2O + NADH(2-) → (S)-NADHX(2-)  (cytosol)
   Genes: KEBJDGKG_01833
   Rhea 57364